wt-chem (babakml/FBA_perturbation): Cell Envelope Biosynthesis
Organism: an organism or community that the file does not name
18 reactions and 23 genes.
The model file names no subsystems; reactions are grouped by the subsystem or pathway that their identifiers have in BiGG, VMH, KEGG or MetaCyc, so a group may be only a fragment of its pathway.

1. glutamine-fructose-6-phosphate transaminase (GF6PTA), EC 2.6.1.16
   L-Glutamine + D-Fructose 6-phosphate => L-Glutamate + D-Glucosamine 6-phosphate  (cytosol)
   Genes: EF2151

2. phosphoglucosamine mutase (PGAMT), EC 5.4.2.10
   D-Glucosamine 1-phosphate <=> D-Glucosamine 6-phosphate  (cytosol)
   Genes: EF2157 or EF0956 or EF3158 or EF2425 or EF0677

3. glutamate racemase (GLUR), EC 5.1.1.3
   D-Glutamate <=> L-Glutamate  (cytosol)
   Genes: EF1121

4. glucose-1-phosphate thymidylyltransferase (G1PTMT), EC 2.7.7.24
   DTTP + H+ + D-Glucose 1-phosphate => Diphosphate + DTDPglucose  (cytosol)
   Genes: EF2194

5. dTDPglucose 4,6-dehydratase (TDPGDH), EC 4.2.1.46
   DTDPglucose => H2O + dtdpddg  (cytosol)
   Genes: EF2192

6. dTDP-4-dehydromannose 3,5-epimerase (TDPDRE), EC 5.1.3.13
   dtdpddg <=> dtdpddm  (cytosol)
   Genes: EF2193

7. dTDP-4-dehydrorhamnose reductase (TDPDRR), EC 1.1.1.133
   DTDP 6 deoxy L mannose + NADP+ <=> NADPH + H+ + dtdpddm  (cytosol)
   Genes: EF2191

8. undecaprenyl-diphosphatase (UDCPDP), EC 3.6.1.27
   H2O + Undecaprenyl diphosphate => Phosphate + H+ + Undecaprenyl phosphate  (cytosol)
   Genes: EF2439

9. UDP-N-acetylglucosamine:undecaprenylphosphate N-acetylglucosamine -1-phosphate transferase (ACGAMT)
   Undecaprenyl phosphate + UDP-N-acetyl-D-glucosamine => UMP + Undecaprenyl diphospho N-acetyl-glucosamine  (cytosol)
   Genes: EF2198

10. UDPgalactopyranose mutase (UDPGALM), EC 5.4.99.9
   UDPgalactose => UDP-D-galacto-1,4-furanose  (cytosol)
   Genes: EF2487

11. myo-inositol 1-phosphatase (MI1PP), EC 3.1.3.25
   H2O + 1D-myo-Inositol 1-phosphate => Phosphate + Myo-Inositol  (cytosol)
   Genes: EF2461

12. glucosamine-1-phosphate N-acetyltransferase (G1PACT), EC 2.3.1.157
   Acetyl-CoA + D-Glucosamine 1-phosphate => H+ + CoA + N-Acetyl-D-glucosamine 1-phosphate  (cytosol)
   Genes: EF0059

13. UDP-N-acetylglucosamine diphosphorylase (UAGDP), EC 2.7.7.23
   UTP + H+ + N-Acetyl-D-glucosamine 1-phosphate => Diphosphate + UDP-N-acetyl-D-glucosamine  (cytosol)
   Genes: EF0059

14. UDP-N-acetylglucosamine 2-epimerase (UAG2E), EC 5.1.3.14
   UDP-N-acetyl-D-glucosamine <=> UDP-N-acetyl-D-mannosamine  (cytosol)
   Genes: EF2917

15. UDP-N-acetylglucosamine 1-carboxyvinyltransferase (UAGCVT), EC 2.5.1.7
   Phosphoenolpyruvate + UDP-N-acetyl-D-glucosamine => Phosphate + UDP-N-acetyl-3-O-(1-carboxyvinyl)-D-glucosamine  (cytosol)
   Genes: EF2605 or EF1169

16. UDP-N-acetylenolpyruvoylglucosamine reductase (UAPGR), EC 1.1.1.158
   NADPH + H+ + UDP-N-acetyl-3-O-(1-carboxyvinyl)-D-glucosamine => NADP+ + UDP-N-acetylmuramate  (cytosol)
   Genes: EF2489 or EF2733

17. UDP-N-acetylmuramoyl-L-alanine synthetase (UAMAS), EC 6.3.2.8
   L-Alanine + ATP + UDP-N-acetylmuramate => Phosphate + H+ + ADP + UDP-N-acetylmuramoyl-L-alanine  (cytosol)
   Genes: EF1908

18. UDP-N-acetylmuramoyl-L-alanyl-D-glutamate synthetase (UAMAGS), EC 6.3.2.9
   D-Glutamate + UDP-N-acetylmuramoyl-L-alanine + ATP => UDP-N-acetylmuramoyl-L-alanyl-D-glutamate + Phosphate + ADP + H+  (cytosol)
   Genes: EF0993

Genes: EF2198, EF2151, EF1121, EF1908, EF0993, EF2194, EF2157, EF0956, EF3158, EF2425, EF0677, EF2191, EF2193, EF2192, EF2489, EF2733, EF2917, EF2605, EF1169, EF2439, EF2487, EF2461, EF0059